Shewanella_sp__NWS_MAG_00001__testmultiplegenomes_RAST_fbamodel_SEED_model (TheMEMOLab/SalmonMicrobialGenomeAtlas_SMGA): Glycerophospholipid metabolism
Organism: Shewanella sp.
6 reactions and 6 genes.
The model file names no subsystems; reactions are grouped by the subsystem or pathway that their identifiers have in BiGG, VMH, KEGG or MetaCyc, so a group may be only a fragment of its pathway.

1. sn-Glycero-3-phosphocholine glycerophosphohydrolase (rxn00758_c0), EC 3.1.4.2, 3.1.4.46
   H2O + Glycerophosphocholine → H+ + Glycerol-3-phosphate + Choline  (cytosol_0)
   Genes: Shewanella_sp._NWS_MAG_00001__testmultiplegenomes.RAST.CDS.519

2. sn-Glycerol-3-phosphate:NADP+ 2-oxidoreductase (rxn00612_c0), EC 1.1.1.94
   NADP + Glycerol-3-phosphate ⇌ NADPH + H+ + Glycerone-phosphate  (cytosol_0)
   Genes: Shewanella_sp._NWS_MAG_00001__testmultiplegenomes.RAST.CDS.3202

3. sn-Glycerol-3-phosphate:NAD+ 2-oxidoreductase (rxn00611_c0), EC 1.1.1.8, 1.1.1.94
   NAD + Glycerol-3-phosphate ⇌ NADH + H+ + Glycerone-phosphate  (cytosol_0)
   Genes: Shewanella_sp._NWS_MAG_00001__testmultiplegenomes.RAST.CDS.3202

4. sn-Glycerol-3-phosphate:(acceptor) 2-oxidoreductase (rxn00616_c0), EC 1.1.5.3, 1.1.99.5
   FAD + H+ + Glycerol-3-phosphate ⇌ Glycerone-phosphate + FADH2  (cytosol_0)
   Genes: Shewanella_sp._NWS_MAG_00001__testmultiplegenomes.RAST.CDS.799

5. sn-Glycero-3-phosphoethanolamine glycerophosphohydrolase (rxn01073_c0), EC 3.1.4.2, 3.1.4.46
   H2O + Glycerophosphoethanolamine → H+ + Glycerol-3-phosphate + Aminoethanol  (cytosol_0)
   Genes: Shewanella_sp._NWS_MAG_00001__testmultiplegenomes.RAST.CDS.519

6. ethanolamine ammonia lyase acetaldehyde forming (rxn00539_c0), EC 4.3.1.7
   Aminoethanol → NH3 + Acetaldehyde  (cytosol_0)
   Genes: Shewanella_sp._NWS_MAG_00001__testmultiplegenomes.RAST.CDS.1334 or Shewanella_sp._NWS_MAG_00001__testmultiplegenomes.RAST.CDS.1335 or Shewanella_sp._NWS_MAG_00001__testmultiplegenomes.RAST.CDS.1336

Genes: Shewanella_sp._NWS_MAG_00001__testmultiplegenomes.RAST.CDS.3202, Shewanella_sp._NWS_MAG_00001__testmultiplegenomes.RAST.CDS.799, Shewanella_sp._NWS_MAG_00001__testmultiplegenomes.RAST.CDS.1334, Shewanella_sp._NWS_MAG_00001__testmultiplegenomes.RAST.CDS.1335, Shewanella_sp._NWS_MAG_00001__testmultiplegenomes.RAST.CDS.1336, Shewanella_sp._NWS_MAG_00001__testmultiplegenomes.RAST.CDS.519